Naphthalene degradation in Pseudomonas putida S12
Subsystem of AGORA2 Pseudomonas putida S12, a genome-scale metabolic model of Pseudomonas putida S12, version 2.01. It holds 3 reactions and 1 gene.
Reactions are grouped by the subsystem they have in other AGORA2 strains.

reaction | equation | compartment | EC | gene rule | PMID
HSNOOX: salicylate,NADH:oxygen oxidoreductase | 4-Hydroxymethylsalicylate + 2 H+ + NADH + O2 -> 4-Hydroxymethylcatechol + CO2 + H2O + NAD+ | cytoplasm | 1.14.13.1 | RPPX_RS00130 | -
MCREAOOX: salicylate,NADH:oxygen oxidoreductase | 2 H+ + m-Cresotic acid + NADH + O2 -> 4-Methylcatechol + CO2 + H2O + NAD+ | cytoplasm | 1.14.13.1 | RPPX_RS00130 | -
SNOOX: salicylate,NADH:oxygen oxidoreductase | 3-Methylsalicylate + 2 H+ + NADH + O2 -> 3-Methylcatechol + CO2 + H2O + NAD+ | cytoplasm | 1.14.13.1 | RPPX_RS00130 | -